Lactobacillus brevis strain TMW 1.2108 (Tjmoutinho/Lactobacillus): Thiamine metabolism
Organism: Levilactobacillus brevis
7 reactions and 8 genes.
The model file names no subsystems; reactions are grouped by the subsystem or pathway that their identifiers have in BiGG, VMH, KEGG or MetaCyc, so a group may be only a fragment of its pathway.

- ATP + Thiamin ⇌ AMP + TPP + H+ in the cytosol. ATP:thiamine diphosphotransferase (EC 2.7.6.2), encoded by 1580__SBML_DOTwSBML_DOT__peg_._1178.
- ATP + H+ + Thiamine phosphate ⇌ ADP + TPP in the cytosol. ATP:thiamin-phosphate phosphotransferase (EC 2.7.4.16), encoded by 1580__SBML_DOTwSBML_DOT__peg_._1285.
- H2O + Thiamin → H+ + Toxopyrimidine + 4-Methyl-5--2-hydroxyethyl-thiazole in the cytosol. Thiamin hydrolase (EC 3.5.99.2), encoded by 1580__SBML_DOTwSBML_DOT__peg_._2054 or 1580__SBML_DOTwSBML_DOT__peg_._788.
- ATP + Toxopyrimidine ⇌ ADP + H+ + 4-Amino-5-phosphomethyl-2-methylpyrimidine in the cytosol. ATP:4-amino-5-hydroxymethyl-2-methylpyrimidine 5-phosphotransferase (EC 2.7.1.49), encoded by 1580__SBML_DOTwSBML_DOT__peg_._2158 or 1580__SBML_DOTwSBML_DOT__peg_._2347.
- ATP + H+ + 4-Amino-5-phosphomethyl-2-methylpyrimidine ⇌ ADP + 4-Amino-2-methyl-5-diphosphomethylpyrimidine in the cytosol. ATP:4-amino-2-methyl-5-phosphomethylpyrimidine phosphotransferase (EC 2.7.4.7), encoded by 1580__SBML_DOTwSBML_DOT__peg_._2158 or 1580__SBML_DOTwSBML_DOT__peg_._2347.
- 4-Methyl-5--2-phosphoethyl-thiazole + 4-Amino-2-methyl-5-diphosphomethylpyrimidine ⇌ PPi + Thiamine phosphate in the cytosol. 2-methyl-4-amino-5-hydroxymethylpyrimidine-diphosphate:4-methyl-5-(2-phosphoethyl)-thiazole 2-methyl-4-aminopyridine-5-methenyltransferase (EC 2.5.1.3), encoded by 1580__SBML_DOTwSBML_DOT__peg_._2346.
- ATP + 4-Methyl-5--2-hydroxyethyl-thiazole ⇌ ADP + H+ + 4-Methyl-5--2-phosphoethyl-thiazole in the cytosol. ATP:4-methyl-5-(2-hydroxyethyl)-thiazole 2-phosphotransferase (EC 2.7.1.50), encoded by 1580__SBML_DOTwSBML_DOT__peg_._2348.